# Biosynthesis of cofactors - Corynebacterium endometrii
KEGG pathway cee01240
Organism: Corynebacterium endometrii (Prokaryotes > Bacteria > Actinomycetota > Corynebacterium)
Derived from the reference map by orthology, which does not show that the pathway is active here.
Class: Pathway map

Heme biosynthesis, bacteria, glutamyl-tRNA => coproporphyrin III => heme (module M00926, complete in this genome):
(1) L-Glutamyl-tRNA(Glu) => (S)-4-Amino-5-oxopentanoate. L-Glutamyl-tRNA(Glu) + NADPH + H+ <=> (S)-4-Amino-5-oxopentanoate + tRNA(Glu) + NADP+ (R04109, EC 1.2.1.70). Catalysed by glutamyl-tRNA reductase: hemA (CENDO_01565).
(2) (S)-4-Amino-5-oxopentanoate => 5-Aminolevulinate. 5-Aminolevulinate <=> (S)-4-Amino-5-oxopentanoate (R02272, EC 5.4.3.8). Catalysed by glutamate-1-semialdehyde 2,1-aminomutase: hemL (CENDO_01615).
(3) 5-Aminolevulinate => Porphobilinogen. 2 5-Aminolevulinate <=> Porphobilinogen + 2 H2O (R00036, EC 4.2.1.24). Catalysed by porphobilinogen synthase: hemB (CENDO_01580).
(4) Porphobilinogen => Hydroxymethylbilane. 4 Porphobilinogen + H2O <=> Hydroxymethylbilane + 4 Ammonia (R00084, EC 2.5.1.61). Catalysed by hydroxymethylbilane synthase: hemC (CENDO_01570).
(5) Hydroxymethylbilane => Uroporphyrinogen III. Hydroxymethylbilane <=> Uroporphyrinogen III + H2O (R03165, EC 4.2.1.75). Catalysed by uroporphyrinogen III methyltransferase / synthase: cysG (CENDO_01575).
(6) Uroporphyrinogen III => Coproporphyrinogen III. Uroporphyrinogen III <=> Coproporphyrinogen III + 4 CO2 (R03197, EC 4.1.1.37). Catalysed by uroporphyrinogen decarboxylase: hemE (CENDO_01590).
(7) Coproporphyrinogen III => Coproporphyrin III. Coproporphyrinogen III + 3 Oxygen <=> Coproporphyrin III + 3 Hydrogen peroxide (R04178, EC 1.3.3.15). Catalysed by protoporphyrinogen/coproporphyrinogen III oxidase: hemY (CENDO_01595).
(8) Coproporphyrin III => Fe-coproporphyrin III. Fe-coproporphyrin III + 2 H+ <=> Coproporphyrin III + Fe2+ (R11329, EC 4.99.1.9). Catalysed by protoporphyrin/coproporphyrin ferrochelatase: hemH (CENDO_05895).
(9) Fe-coproporphyrin III => Heme. Fe-coproporphyrin III + 2 Hydrogen peroxide <=> Heme + 2 CO2 + 4 H2O (R11522, EC 1.3.98.5). Catalysed by hydrogen peroxide-dependent heme synthase: CENDO_06480.

Tetrahydrofolate biosynthesis, GTP => THF (module M00126, complete in this genome):
(1) GTP => Formamidopyrimidine nucleoside triphosphate. GTP + H2O <=> Formamidopyrimidine nucleoside triphosphate (R00428, EC 3.5.4.16). Catalysed by GTP cyclohydrolase IA: folE (CENDO_10010).
(2) Formamidopyrimidine nucleoside triphosphate => 2,5-Diaminopyrimidine nucleoside triphosphate. Formamidopyrimidine nucleoside triphosphate + H2O <=> 2,5-Diaminopyrimidine nucleoside triphosphate + Formate (R05046, EC 3.5.4.16). Catalysed by GTP cyclohydrolase IA: folE.
(3) 2,5-Diaminopyrimidine nucleoside triphosphate <=> 2,5-Diamino-6-(5'-triphosphoryl-3',4'-trihydroxy-2'-oxopentyl)-amino-4-oxopyrimidine (R05048, EC 3.5.4.16). Catalysed by GTP cyclohydrolase IA: folE.
(4) 2,5-Diamino-6-(5'-triphosphoryl-3',4'-trihydroxy-2'-oxopentyl)-amino-4-oxopyrimidine => 7,8-Dihydroneopterin 3'-triphosphate. 7,8-Dihydroneopterin 3'-triphosphate + H2O <=> 2,5-Diamino-6-(5'-triphosphoryl-3',4'-trihydroxy-2'-oxopentyl)-amino-4-oxopyrimidine (R04639, EC 3.5.4.16). Catalysed by GTP cyclohydrolase IA: folE.
(5) 7,8-Dihydroneopterin 3'-triphosphate => Dihydroneopterin phosphate. Reaction R04638. No gene is listed for this step.
(6) Dihydroneopterin phosphate => 7,8-Dihydroneopterin. Reaction R04621. No gene is listed for this step.
  Alternative to steps 5-6: 7,8-Dihydroneopterin 3'-triphosphate => 7,8-Dihydroneopterin. 7,8-Dihydroneopterin 3'-triphosphate + 3 H2O <=> 7,8-Dihydroneopterin + 3 Orthophosphate (R04620, EC 3.1.3.1). Catalysed by alkaline phosphatase: phoA (CENDO_00585); alkaline phosphatase D: pld (CENDO_03095).
(7) 7,8-Dihydroneopterin => 6-(Hydroxymethyl)-7,8-dihydropterin. 7,8-Dihydroneopterin <=> Glycolaldehyde + 6-(Hydroxymethyl)-7,8-dihydropterin (R03504, EC 4.1.2.25). Catalysed by 7,8-dihydroneopterin aldolase/epimerase/oxygenase: folB (CENDO_10000).
(8) 6-(Hydroxymethyl)-7,8-dihydropterin => 6-Hydroxymethyl-7,8-dihydropterin diphosphate. ATP + 6-(Hydroxymethyl)-7,8-dihydropterin <=> AMP + 6-Hydroxymethyl-7,8-dihydropterin diphosphate (R03503, EC 2.7.6.3). Catalysed by 2-amino-4-hydroxy-6-hydroxymethyldihydropteridine diphosphokinase: folK (CENDO_09995).
(9) From the product of step 7: 6-(Hydroxymethyl)-7,8-dihydropterin => Dihydropteroate. 6-(Hydroxymethyl)-7,8-dihydropterin + 4-Aminobenzoate <=> Dihydropteroate + H2O (R03066, EC 2.5.1.15). Catalysed by dihydropteroate synthase: folP1 (CENDO_04425), folP2 (CENDO_10005).
(10) From the product of step 8: 6-Hydroxymethyl-7,8-dihydropterin diphosphate => Dihydropteroate. 6-Hydroxymethyl-7,8-dihydropterin diphosphate + 4-Aminobenzoate <=> Diphosphate + Dihydropteroate (R03067, EC 2.5.1.15). Catalysed by dihydropteroate synthase: folP1, folP2.
(11) Dihydropteroate => Dihydrofolate. ATP + Dihydropteroate + L-Glutamate <=> ADP + Orthophosphate + Dihydrofolate (R02237, EC 6.3.2.12, 6.3.2.17). Catalysed by dihydrofolate synthase / folylpolyglutamate synthase: fgs (CENDO_08775).
(12) Dihydrofolate <=> Tetrahydrofolate. Tetrahydrofolate + NAD+ <=> Dihydrofolate + NADH + H+ (R00936, EC 1.5.1.3). Catalysed by dihydrofolate reductase: folA (CENDO_03555). Alternatively: Tetrahydrofolate + NADP+ <=> Dihydrofolate + NADPH + H+ (R00939, EC 1.5.1.3). Catalysed by dihydrofolate reductase: folA.

Pyrimidine ribonucleotide biosynthesis, UMP => UDP/UTP,CDP/CTP (module M00052, complete in this genome):
(1) UMP <=> UDP. ATP + UMP <=> ADP + UDP (R00158, EC 2.7.4.22). Catalysed by uridylate kinase: pyrH (CENDO_07115).
(2) UDP <=> UTP. ATP + UDP <=> ADP + UTP (R00156, EC 2.7.4.6). Catalysed by nucleoside-diphosphate kinase: ndk (CENDO_08760).
(3) UTP => CTP. ATP + UTP + Ammonia <=> ADP + Orthophosphate + CTP (R00571, EC 6.3.4.2). Catalysed by CTP synthase: pyrG (CENDO_08445). Alternatively: ATP + UTP + L-Glutamine + H2O <=> ADP + Orthophosphate + CTP + L-Glutamate (R00573, EC 6.3.4.2). Catalysed by CTP synthase: pyrG.
(4) CTP <=> CDP. ATP + CDP <=> ADP + CTP (R00570, EC 2.7.4.6). Catalysed by nucleoside-diphosphate kinase: ndk.

Coenzyme A biosynthesis, pantothenate => CoA (module M00120, complete in this genome):
(1) Pantothenate => D-4'-Phosphopantothenate. ATP + Pantothenate <=> ADP + D-4'-Phosphopantothenate (R03018, EC 2.7.1.33). Catalysed by type I pantothenate kinase: coaA (CENDO_04140).
(2) D-4'-Phosphopantothenate => (R)-4'-Phosphopantothenoyl-L-cysteine. CTP + D-4'-Phosphopantothenate + L-Cysteine <=> CMP + Diphosphate + (R)-4'-Phosphopantothenoyl-L-cysteine (R04231, EC 6.3.2.5). Catalysed by phosphopantothenoylcysteine decarboxylase / phosphopantothenate---cysteine ligase: coaBC (CENDO_06135).
(3) (R)-4'-Phosphopantothenoyl-L-cysteine => Pantetheine 4'-phosphate. (R)-4'-Phosphopantothenoyl-L-cysteine <=> Pantetheine 4'-phosphate + CO2 (R03269, EC 4.1.1.36). Catalysed by phosphopantothenoylcysteine decarboxylase / phosphopantothenate---cysteine ligase: coaBC.
(4) Pantetheine 4'-phosphate => Dephospho-CoA. ATP + Pantetheine 4'-phosphate <=> Diphosphate + Dephospho-CoA (R03035, EC 2.7.7.3). Catalysed by pantetheine-phosphate adenylyltransferase: coaD (CENDO_05240).
(5) Dephospho-CoA => CoA. ATP + Dephospho-CoA <=> ADP + CoA (R00130, EC 2.7.1.24). Catalysed by dephospho-CoA kinase: coaE (CENDO_05350).

Adenine ribonucleotide biosynthesis, IMP => ADP,ATP (module M00049, complete in this genome):
(1) IMP => N6-(1,2-Dicarboxyethyl)-AMP. GTP + IMP + L-Aspartate <=> GDP + Orthophosphate + N6-(1,2-Dicarboxyethyl)-AMP (R01135, EC 6.3.4.4). Catalysed by adenylosuccinate synthase: purA (CENDO_10210).
(2) N6-(1,2-Dicarboxyethyl)-AMP => AMP. N6-(1,2-Dicarboxyethyl)-AMP <=> Fumarate + AMP (R01083, EC 4.3.2.2). Catalysed by adenylosuccinate lyase: purB (CENDO_09585).
(3) AMP => ADP. ATP + AMP <=> 2 ADP (R00127, EC 2.7.4.3). Catalysed by adenylate kinase: adk (CENDO_02100).
(4) ADP => ATP. ATP + NDP <=> ADP + Nucleoside triphosphate (R00331, EC 2.7.4.6). Catalysed by nucleoside-diphosphate kinase: ndk.

C1-unit interconversion, prokaryotes (module M00140, complete in this genome):
(1) Tetrahydrofolate => 5,10-Methylenetetrahydrofolate. 5,10-Methylenetetrahydrofolate + Glycine + H2O <=> Tetrahydrofolate + L-Serine (R00945, EC 2.1.2.1). Catalysed by glycine hydroxymethyltransferase: glyA1 (CENDO_04145).
(2) 5,10-Methylenetetrahydrofolate <=> 5,10-Methenyltetrahydrofolate. 5,10-Methylenetetrahydrofolate + NADP+ <=> 5,10-Methenyltetrahydrofolate + NADPH (R01220, EC 1.5.1.5). Catalysed by methylenetetrahydrofolate dehydrogenase (NADP+) / methenyltetrahydrofolate cyclohydrolase: folD (CENDO_02415).
(3) 5,10-Methenyltetrahydrofolate <=> 10-Formyltetrahydrofolate. 5,10-Methenyltetrahydrofolate + H2O <=> 10-Formyltetrahydrofolate + H+ (R01655, EC 3.5.4.9). Catalysed by methylenetetrahydrofolate dehydrogenase (NADP+) / methenyltetrahydrofolate cyclohydrolase: folD.
(4) 10-Formyltetrahydrofolate => Tetrahydrofolate. Tetrahydrofolate + Formate + ATP <=> ADP + Orthophosphate + 10-Formyltetrahydrofolate (R00943, EC 6.3.4.3). Catalysed by formate--tetrahydrofolate ligase: fhs (CENDO_05800).

Lipoic acid biosynthesis, plants and bacteria, octanoyl-ACP => dihydrolipoyl-E2/H (module M00881, complete in this genome):
(1) Octanoyl-[acp] => [Lipoyl-carrier protein E2]-N6-octanoyl-L-lysine. Octanoyl-[acp] + Lipoyl-carrier protein E2 <=> [Lipoyl-carrier protein E2]-N6-octanoyl-L-lysine + Acyl-carrier protein (R12427, EC 2.3.1.181). Catalysed by lipoyl(octanoyl) transferase: lipB (CENDO_07870).
(2) [Lipoyl-carrier protein E2]-N6-octanoyl-L-lysine => Enzyme N6-(dihydrolipoyl)lysine. [Lipoyl-carrier protein E2]-N6-octanoyl-L-lysine + [Fe-S] cluster scaffold protein carrying a [4Fe-4S]2+ cluster + 2 S-Adenosyl-L-methionine + 2 Reduced [2Fe-2S] ferredoxin + 8 H+ <=> Enzyme N6-(dihydrolipoyl)lysine + [Fe-S] cluster scaffold protein + 2 Hydrogen sulfide + 4 Fe2+ + 2 L-Methionine + 2 5'-Deoxyadenosine + 2 Oxidized [2Fe-2S] ferredoxin (R12423, EC 2.8.1.8). Catalysed by lipoyl synthase: lipA (CENDO_07875).
(3) From the substrate of step 1: Octanoyl-[acp] => [Glycine cleavage system H]-N6-octanoyl-L-lysine. Octanoyl-[acp] + Glycine cleavage system H <=> [Glycine cleavage system H]-N6-octanoyl-L-lysine + Acyl-carrier protein (R12428, EC 2.3.1.181). Catalysed by lipoyl(octanoyl) transferase: lipB.
(4) [Glycine cleavage system H]-N6-octanoyl-L-lysine => Dihydrolipoylprotein. [Glycine cleavage system H]-N6-octanoyl-L-lysine + [Fe-S] cluster scaffold protein carrying a [4Fe-4S]2+ cluster + 2 S-Adenosyl-L-methionine + 2 Reduced [2Fe-2S] ferredoxin + 8 H+ <=> Dihydrolipoylprotein + [Fe-S] cluster scaffold protein + 2 Hydrogen sulfide + 4 Fe2+ + 2 L-Methionine + 2 5'-Deoxyadenosine + 2 Oxidized [2Fe-2S] ferredoxin (R12424, EC 2.8.1.8). Catalysed by lipoyl synthase: lipA.

Heme biosynthesis, plants and bacteria, glutamate => heme (module M00121, partly present):
(1) L-Glutamate => L-Glutamyl-tRNA(Glu). tRNA(Glu) + L-Glutamate + ATP <=> L-Glutamyl-tRNA(Glu) + Diphosphate + AMP (R05578, EC 6.1.1.17). Catalysed by glutamyl-tRNA synthetase: gltX1 (CENDO_00900), gltX2 (CENDO_05125).
(2) L-Glutamyl-tRNA(Glu) => (S)-4-Amino-5-oxopentanoate. Reaction R04109 (hemA), as in step 1 of module M00926.
(3) (S)-4-Amino-5-oxopentanoate => 5-Aminolevulinate. Reaction R02272 (hemL), as in step 2 of module M00926.
(4) 5-Aminolevulinate => Porphobilinogen. Reaction R00036 (hemB), as in step 3 of module M00926.
(5) Porphobilinogen => Hydroxymethylbilane. Reaction R00084 (hemC), as in step 4 of module M00926.
(6) Hydroxymethylbilane => Uroporphyrinogen III. Reaction R03165 (cysG), as in step 5 of module M00926.
(7) Uroporphyrinogen III => Coproporphyrinogen III. Reaction R03197 (hemE), as in step 6 of module M00926.
(8) Coproporphyrinogen III => Protoporphyrinogen IX. Reaction R03220 or R06895. No gene is listed for this step.
(9) Protoporphyrinogen IX => Protoporphyrin. Protoporphyrinogen IX + 3 Oxygen <=> Protoporphyrin + 3 Hydrogen peroxide (R03222, EC 1.3.3.4). Catalysed by protoporphyrinogen/coproporphyrinogen III oxidase: hemY.
(10) Protoporphyrin => Heme. Protoporphyrin + Fe2+ <=> Heme + 2 H+ (R00310, EC 4.98.1.1). Catalysed by protoporphyrin/coproporphyrin ferrochelatase: hemH.

Riboflavin biosynthesis, plants and bacteria, GTP => riboflavin/FMN/FAD (module M00125, partly present):
(1) GTP => 2,5-Diamino-6-(5-phospho-D-ribosylamino)pyrimidin-4(3H)-one. GTP + 4 H2O <=> Formate + 2,5-Diamino-6-(5-phospho-D-ribosylamino)pyrimidin-4(3H)-one + 2 Orthophosphate (R00425, EC 3.5.4.25). Catalysed by 3,4-dihydroxy 2-butanone 4-phosphate synthase / GTP cyclohydrolase II: ribBA (CENDO_06085).
(2) 2,5-Diamino-6-(5-phospho-D-ribosylamino)pyrimidin-4(3H)-one => 5-Amino-6-(5'-phosphoribosylamino)uracil. 2,5-Diamino-6-(5-phospho-D-ribosylamino)pyrimidin-4(3H)-one + H2O <=> 5-Amino-6-(5'-phosphoribosylamino)uracil + Ammonia (R03459, EC 3.5.4.26). Catalysed by diaminohydroxyphosphoribosylaminopyrimidine deaminase / 5-amino-6-(5-phosphoribosylamino)uracil reductase: ribD (CENDO_06100).
(3) 5-Amino-6-(5'-phosphoribosylamino)uracil => 5-Amino-6-(5'-phospho-D-ribitylamino)uracil. 5-Amino-6-(5'-phospho-D-ribitylamino)uracil + NADP+ <=> 5-Amino-6-(5'-phosphoribosylamino)uracil + NADPH + H+ (R03458, EC 1.1.1.193). Catalysed by diaminohydroxyphosphoribosylaminopyrimidine deaminase / 5-amino-6-(5-phosphoribosylamino)uracil reductase: ribD.
(4) 5-Amino-6-(5'-phospho-D-ribitylamino)uracil => 5-Amino-6-(1-D-ribitylamino)uracil. Reaction R07280. No gene is listed for this step.
(5) New starting compound: D-Ribulose 5-phosphate => L-3,4-Dihydroxybutan-2-one 4-phosphate. D-Ribulose 5-phosphate <=> L-3,4-Dihydroxybutan-2-one 4-phosphate + Formate (R07281, EC 4.1.99.12). Catalysed by 3,4-dihydroxy 2-butanone 4-phosphate synthase / GTP cyclohydrolase II: ribBA.
(6) 5-Amino-6-(1-D-ribitylamino)uracil + L-3,4-Dihydroxybutan-2-one 4-phosphate => 6,7-Dimethyl-8-(D-ribityl)lumazine. 5-Amino-6-(1-D-ribitylamino)uracil + L-3,4-Dihydroxybutan-2-one 4-phosphate <=> 6,7-Dimethyl-8-(D-ribityl)lumazine + 2 H2O + Orthophosphate (R04457, EC 2.5.1.78). Catalysed by 6,7-dimethyl-8-ribityllumazine synthase: ribH (CENDO_06080).
(7) 6,7-Dimethyl-8-(D-ribityl)lumazine => Riboflavin. 2 6,7-Dimethyl-8-(D-ribityl)lumazine <=> Riboflavin + 5-Amino-6-(1-D-ribitylamino)uracil (R00066, EC 2.5.1.9). Catalysed by riboflavin synthase: ribE (CENDO_06090).
(8) Riboflavin => FMN. ATP + Riboflavin <=> ADP + FMN (R00549, EC 2.7.1.26). Catalysed by riboflavin kinase / FMN adenylyltransferase: ribF (CENDO_06960).
(9) FMN => FAD. ATP + FMN <=> Diphosphate + FAD (R00161, EC 2.7.7.2). Catalysed by riboflavin kinase / FMN adenylyltransferase: ribF.

De novo pyrimidine biosynthesis, glutamine (+ PRPP) => UMP (module M00051, partly present):
(1) L-Glutamine => Carbamoyl phosphate. 2 ATP + L-Glutamine + HCO3- + H2O <=> 2 ADP + Orthophosphate + L-Glutamate + Carbamoyl phosphate (R00575, EC 6.3.5.5). Catalysed by carbamoyl-phosphate synthase large subunit: carB (CENDO_06160); carbamoyl-phosphate synthase small subunit: carA1 (CENDO_06165).
(2) Carbamoyl phosphate => N-Carbamoyl-L-aspartate. Carbamoyl phosphate + L-Aspartate <=> Orthophosphate + N-Carbamoyl-L-aspartate (R01397, EC 2.1.3.2). Catalysed by aspartate carbamoyltransferase catalytic subunit: pyrB (CENDO_06175).
(3) N-Carbamoyl-L-aspartate => (S)-Dihydroorotate. (S)-Dihydroorotate + H2O <=> N-Carbamoyl-L-aspartate (R01993, EC 3.5.2.3). Catalysed by dihydroorotase: pyrC (CENDO_06170).
(4) (S)-Dihydroorotate => Orotate. (S)-Dihydroorotate + Quinone <=> Orotate + Hydroquinone (R01868, EC 1.3.5.2). Catalysed by dihydroorotate dehydrogenase: pyrD (CENDO_05850).
(5) Orotate + 5-Phospho-alpha-D-ribose 1-diphosphate => Orotidine 5'-phosphate. Orotidine 5'-phosphate + Diphosphate <=> Orotate + 5-Phospho-alpha-D-ribose 1-diphosphate (R01870, EC 2.4.2.10). Catalysed by orotate phosphoribosyltransferase: pyrE (CENDO_10280).
(6) Orotidine 5'-phosphate => UMP. Orotidine 5'-phosphate <=> UMP + CO2 (R00965, EC 4.1.1.23). Catalysed by orotidine-5'-phosphate decarboxylase: CENDO_06155.

Menaquinone biosynthesis, chorismate (+ polyprenyl-PP) => menaquinol (module M00116, partly present):
(1) Chorismate <=> Isochorismate. Reaction R01717. No gene is listed for this step.
(2) Isochorismate => 2-Succinyl-5-enolpyruvyl-6-hydroxy-3-cyclohexene-1-carboxylate. Isochorismate + 2-Oxoglutarate <=> 2-Succinyl-5-enolpyruvyl-6-hydroxy-3-cyclohexene-1-carboxylate + CO2 (R08165, EC 2.2.1.9). Catalysed by 2-succinyl-5-enolpyruvyl-6-hydroxy-3-cyclohexene-1-carboxylate synthase: menD (CENDO_01715).
(3) 2-Succinyl-5-enolpyruvyl-6-hydroxy-3-cyclohexene-1-carboxylate => (1R,6R)-6-Hydroxy-2-succinylcyclohexa-2,4-diene-1-carboxylate. Reaction R08166. No gene is listed for this step.
(4) (1R,6R)-6-Hydroxy-2-succinylcyclohexa-2,4-diene-1-carboxylate => 2-Succinylbenzoate. 2-Succinylbenzoate + H2O <=> (1R,6R)-6-Hydroxy-2-succinylcyclohexa-2,4-diene-1-carboxylate (R04031, EC 4.2.1.113). Catalysed by o-succinylbenzoate synthase: ykfB (CENDO_01700).
(5) 2-Succinylbenzoate => 2-Succinylbenzoyl-CoA. ATP + 2-Succinylbenzoate + CoA <=> AMP + Diphosphate + 2-Succinylbenzoyl-CoA (R04030, EC 6.2.1.26). Catalysed by o-succinylbenzoate---CoA ligase: menE (CENDO_01680).
(6) 2-Succinylbenzoyl-CoA => 1,4-Dihydroxy-2-naphthoyl-CoA. 2-Succinylbenzoyl-CoA <=> 1,4-Dihydroxy-2-naphthoyl-CoA + H2O (R07263, EC 4.1.3.36). Catalysed by naphthoate synthase: menB (CENDO_01690).
(7) 1,4-Dihydroxy-2-naphthoyl-CoA => 1,4-Dihydroxy-2-naphthoate. Reaction R07262. No gene is listed for this step.
(8) 1,4-Dihydroxy-2-naphthoate + all-trans-Polyprenyl diphosphate => Demethylmenaquinol. all-trans-Polyprenyl diphosphate + 1,4-Dihydroxy-2-naphthoate <=> Demethylmenaquinol + Diphosphate + CO2 (R10757, EC 2.5.1.74). Catalysed by 1,4-dihydroxy-2-naphthoate polyprenyltransferase: menA (CENDO_01670).
(9) Demethylmenaquinol => Menaquinol. Demethylmenaquinol + S-Adenosyl-L-methionine <=> Menaquinol + S-Adenosyl-L-homocysteine (R09736, EC 2.1.1.163). Catalysed by demethylmenaquinone methyltransferase / 2-methoxy-6-polyprenyl-1,4-benzoquinol methylase: ubiE1 (CENDO_01730).

Pantothenate biosynthesis, valine/L-aspartate => pantothenate (module M00119, partly present):
(1) L-Valine <=> 3-Methyl-2-oxobutanoic acid. L-Valine + 2-Oxoglutarate <=> 3-Methyl-2-oxobutanoic acid + L-Glutamate (R01214, EC 2.6.1.42). Catalysed by branched-chain amino acid aminotransferase: ilvE1 (CENDO_07825).
(2) 3-Methyl-2-oxobutanoic acid => 2-Dehydropantoate. 5,10-Methylenetetrahydrofolate + 3-Methyl-2-oxobutanoic acid + H2O <=> Tetrahydrofolate + 2-Dehydropantoate (R01226, EC 2.1.2.11). Catalysed by 3-methyl-2-oxobutanoate hydroxymethyltransferase: panB (CENDO_07185).
(3) 2-Dehydropantoate => (R)-Pantoate. (R)-Pantoate + NADP+ <=> 2-Dehydropantoate + NADPH + H+ (R02472, EC 1.1.1.169). Catalysed by 2-dehydropantoate 2-reductase: CENDO_04335.
(4) New starting compound: L-Aspartate => beta-Alanine. Reaction R00489. No gene is listed for this step.
(5) (R)-Pantoate + beta-Alanine => Pantothenate. ATP + (R)-Pantoate + beta-Alanine <=> AMP + Diphosphate + Pantothenate (R02473, EC 6.3.2.1). Catalysed by pantoate--beta-alanine ligase: panC1 (CENDO_07195), panC2 (CENDO_09975).

Molybdenum cofactor biosynthesis, GTP => molybdenum cofactor (module M00880, partly present):
(1) GTP => (8S)-3',8-Cyclo-7,8-dihydroguanosine 5'-triphosphate. GTP + S-Adenosyl-L-methionine + Reduced acceptor <=> (8S)-3',8-Cyclo-7,8-dihydroguanosine 5'-triphosphate + 5'-Deoxyadenosine + L-Methionine + Acceptor (R09394, EC 4.1.99.22). Catalysed by GTP 3',8-cyclase: moaA (CENDO_03350).
(2) (8S)-3',8-Cyclo-7,8-dihydroguanosine 5'-triphosphate => Precursor Z. (8S)-3',8-Cyclo-7,8-dihydroguanosine 5'-triphosphate + H2O <=> Precursor Z + Diphosphate (R11372, EC 4.6.1.17). Catalysed by cyclic pyranopterin monophosphate synthase: moaC2 (CENDO_03375).
(3) Precursor Z => Molybdopterin. Precursor Z + 2 Thiocarboxy-[sulfur-carrier protein] <=> Molybdopterin + 2 Sulfur-carrier protein (R09395, EC 2.8.1.12). Catalysed by molybdopterin synthase catalytic subunit: moaE1 (CENDO_00810).
(4) Molybdopterin => Adenylated molybdopterin. Reaction R09726. No gene is listed for this step.
(5) Adenylated molybdopterin => Molybdoenzyme molybdenum cofactor. Adenylated molybdopterin + Molybdate <=> Molybdoenzyme molybdenum cofactor + AMP + H2O (R09735, EC 2.10.1.1). Catalysed by molybdopterin molybdotransferase: moeA1 (CENDO_03365), moeA2 (CENDO_03370), moeA3 (CENDO_03745).

NAD biosynthesis, aspartate => quinolinate => NAD (module M00115, partly present):
(1) L-Aspartate => Iminoaspartate. Reaction R00481 or R07410 or R07407. No gene is listed for this step.
(2) Iminoaspartate => Quinolinate. Reaction R04292. No gene is listed for this step.
(3) Quinolinate => Nicotinate D-ribonucleotide. Nicotinate D-ribonucleotide + Diphosphate + CO2 <=> Quinolinate + 5-Phospho-alpha-D-ribose 1-diphosphate (R03348, EC 2.4.2.19). Catalysed by nicotinate-nucleotide pyrophosphorylase (carboxylating): nadC (CENDO_02440).
(4) Nicotinate D-ribonucleotide => Deamino-NAD+. ATP + Nicotinate D-ribonucleotide <=> Diphosphate + Deamino-NAD+ (R03005, EC 2.7.7.18). Catalysed by nicotinate-nucleotide adenylyltransferase: nadD (CENDO_08685).
(5) Deamino-NAD+ => NAD+. ATP + Deamino-NAD+ + Ammonia <=> AMP + Diphosphate + NAD+ (R00189, EC 6.3.1.5). Catalysed by NAD+ synthase: nadE (CENDO_09215).

Further reactions:
  Uroporphyrinogen III => Precorrin 2. 2 S-Adenosyl-L-methionine + Uroporphyrinogen III <=> 2 S-Adenosyl-L-homocysteine + Precorrin 2 (R03194, EC 2.1.1.107). Catalysed by uroporphyrin-III C-methyltransferase: sumT (CENDO_02875); uroporphyrinogen III methyltransferase / synthase: cysG.
  Precorrin 3A => Precorrin 3B. Precorrin 3A + Oxygen + NADH + H+ <=> Precorrin 3B + NAD+ + H2O (R05217, EC 1.14.13.83). Catalysed by precorrin-3B synthase: CENDO_05720.
  3-Ketoglutaryl-[acp] methyl ester => 3-Hydroxyglutaryl-[acp] methyl ester. 3-Ketoglutaryl-[acp] methyl ester + NADPH + H+ <=> 3-Hydroxyglutaryl-[acp] methyl ester + NADP+ (R10116, EC 1.1.1.100). Catalysed by 3-oxoacyl-[acyl-carrier protein] reductase: fabG2 (CENDO_03180).
  3-Ketopimeloyl-[acp] methyl ester => 3-Hydroxypimeloyl-[acp] methyl ester. 3-Ketopimeloyl-[acp] methyl ester + NADPH + H+ <=> 3-Hydroxypimeloyl-[acp] methyl ester + NADP+ (R10120, EC 1.1.1.100). Catalysed by 3-oxoacyl-[acyl-carrier protein] reductase: fabG2.
  Thiamin monophosphate => Thiamin diphosphate. ATP + Thiamin monophosphate <=> ADP + Thiamin diphosphate (R00617, EC 2.7.4.16). Catalysed by thiamine-monophosphate kinase: thiL (CENDO_05215).
  2-Methoxy-6-all-trans-polyprenyl-1,4-benzoquinol => 5-Methoxy-2-methyl-3-(all-trans-polyprenyl)benzene-1,4-diol. S-Adenosyl-L-methionine + 2-Methoxy-6-all-trans-polyprenyl-1,4-benzoquinol <=> S-Adenosyl-L-homocysteine + 5-Methoxy-2-methyl-3-(all-trans-polyprenyl)benzene-1,4-diol (R09737, EC 2.1.1.201). Catalysed by demethylmenaquinone methyltransferase / 2-methoxy-6-polyprenyl-1,4-benzoquinol methylase: ubiE1.
  Dimethylbenzimidazole => N1-(5-Phospho-alpha-D-ribosyl)-5,6-dimethylbenzimidazole. Nicotinate D-ribonucleotide + Dimethylbenzimidazole <=> Nicotinate + N1-(5-Phospho-alpha-D-ribosyl)-5,6-dimethylbenzimidazole + H+ (R04148, EC 2.4.2.21). Catalysed by nicotinate-nucleotide--dimethylbenzimidazole phosphoribosyltransferase: cobU (CENDO_07810).
  N1-(5-Phospho-alpha-D-ribosyl)-5,6-dimethylbenzimidazole => alpha-Ribazole. N1-(5-Phospho-alpha-D-ribosyl)-5,6-dimethylbenzimidazole + H2O <=> alpha-Ribazole + Orthophosphate (R04594, EC 3.1.3.73). Catalysed by ribonuclease H / adenosylcobalamin/alpha-ribazole phosphatase: pspA2 (CENDO_08095).
  3-Hydroxyanthranilate => 2-Amino-3-carboxymuconate semialdehyde. 3-Hydroxyanthranilate + Oxygen <=> 2-Amino-3-carboxymuconate semialdehyde (R02665, EC 1.13.11.6). Catalysed by 3-hydroxyanthranilate 3,4-dioxygenase: nbaC (CENDO_03480).
  D-Fructose 6-phosphate => D-Mannose 6-phosphate. D-Mannose 6-phosphate <=> D-Fructose 6-phosphate (R00772, EC 5.3.1.8). Catalysed by mannose-6-phosphate isomerase: manA (CENDO_02885).
  D-Mannose 1-phosphate => GDP-mannose. GTP + D-Mannose 1-phosphate <=> Diphosphate + GDP-mannose (R00885, EC 2.7.7.13). Catalysed by mannose-1-phosphate guanylyltransferase: hddC (CENDO_02830).
  D-Glucose 1-phosphate => UDP-glucose. UTP + D-Glucose 1-phosphate <=> Diphosphate + UDP-glucose (R00289, EC 2.7.7.9). Catalysed by UTP--glucose-1-phosphate uridylyltransferase: gtaB (CENDO_03740).
  UDP-glucose => UDP-glucuronate. UDP-glucose + H2O + 2 NAD+ <=> UDP-glucuronate + 2 NADH + 2 H+ (R00286, EC 1.1.1.22). Catalysed by UDPglucose 6-dehydrogenase: tuaD (CENDO_08160).
  2-Oxo-3-hydroxy-4-phosphobutanoate <=> O-Phospho-4-hydroxy-L-threonine. O-Phospho-4-hydroxy-L-threonine + 2-Oxoglutarate <=> 2-Oxo-3-hydroxy-4-phosphobutanoate + L-Glutamate (R05085, EC 2.6.1.52). Catalysed by phosphoserine aminotransferase: serC (CENDO_03305).
  Thiamin monophosphate => Thiamine. Thiamin monophosphate + H2O <=> Thiamine + Orthophosphate (R02135, EC 3.1.3.1). Catalysed by alkaline phosphatase: phoA.
  4-Amino-4-deoxychorismate => 4-Aminobenzoate. 4-Amino-4-deoxychorismate <=> 4-Aminobenzoate + Pyruvate (R05553, EC 4.1.3.38). Catalysed by 4-amino-4-deoxychorismate lyase: ilvE2 (CENDO_09485).
  Heme => Heme O. Heme + H2O + trans,trans-Farnesyl diphosphate <=> Heme O + Diphosphate (R07411, EC 2.5.1.141). Catalysed by heme o synthase: ctaB (CENDO_06005).
  Heme O => Heme A. Heme O + H2O + 2 Acceptor <=> Heme A + 2 Reduced acceptor (R07412, EC 1.17.99.9). Catalysed by heme a synthase: ctaA (CENDO_05995).
  GTP => 7,8-Dihydroneopterin 3'-triphosphate. GTP + H2O <=> 7,8-Dihydroneopterin 3'-triphosphate + Formate (R00424, EC 3.5.4.16). Catalysed by GTP cyclohydrolase IA: folE.
  NAD+ => NADP+. ATP + NAD+ <=> ADP + NADP+ (R00104, EC 2.7.1.23). Catalysed by NAD+ kinase: ppnK (CENDO_05515).
  Dihydrofolate <=> Folate. Dihydrofolate + NAD+ <=> Folate + NADH + H+ (R02235, EC 1.5.1.3). Catalysed by dihydrofolate reductase: folA.
  Folate => Tetrahydrofolate. Tetrahydrofolate + 2 NAD+ <=> Folate + 2 NADH + 2 H+ (R00937, EC 1.5.1.3). Catalysed by dihydrofolate reductase: folA.
  Tetrahydrofolate <=> THF-L-glutamate. ATP + Tetrahydrofolate + L-Glutamate <=> ADP + Orthophosphate + THF-L-glutamate (R00942, EC 6.3.2.17). Catalysed by dihydrofolate synthase / folylpolyglutamate synthase: fgs.
  Folate => Tetrahydrofolate. Tetrahydrofolate + 2 NADP+ <=> Folate + 2 NADPH + 2 H+ (R00940, EC 1.5.1.3). Catalysed by dihydrofolate reductase: folA.
  Dihydrofolate <=> Folate. Dihydrofolate + NADP+ <=> Folate + NADPH + H+ (R02236, EC 1.5.1.3). Catalysed by dihydrofolate reductase: folA.
  Enzyme N6-(dihydrolipoyl)lysine <=> Enzyme N6-(lipoyl)lysine. Enzyme N6-(dihydrolipoyl)lysine + NAD+ <=> Enzyme N6-(lipoyl)lysine + NADH + H+ (R07618, EC 1.8.1.4). Catalysed by dihydrolipoyl dehydrogenase: lpd (CENDO_01400).
  Pyridoxal <=> Pyridoxal phosphate. ATP + Pyridoxal <=> ADP + Pyridoxal phosphate (R00174, EC 2.7.1.35). Catalysed by pyridoxine kinase: pdxY1 (CENDO_08435), pdxY2 (CENDO_08440).
  L-Methionine => S-Adenosyl-L-methionine. Orthophosphate + Diphosphate + S-Adenosyl-L-methionine <=> ATP + L-Methionine + H2O (R00177, EC 2.5.1.6). Catalysed by S-adenosylmethionine synthetase: metK (CENDO_06130).
  Nicotinamide => Nicotinate. Nicotinamide + H2O <=> Nicotinate + Ammonia (R01268, EC 3.5.1.19). Catalysed by nicotinamidase/pyrazinamidase: CENDO_09015.
  Nicotinate => Nicotinate D-ribonucleotide. Nicotinate D-ribonucleotide + Diphosphate + ADP + Orthophosphate <=> Nicotinate + 5-Phospho-alpha-D-ribose 1-diphosphate + ATP + H2O + H+ (R01724, EC 6.3.4.21). Catalysed by nicotinate phosphoribosyltransferase: pncB1 (CENDO_09155).
  Pyridoxine <=> Pyridoxine phosphate. ATP + Pyridoxine <=> ADP + Pyridoxine phosphate (R01909, EC 2.7.1.35). Catalysed by pyridoxine kinase: pdxY1, pdxY2.
  L-Cysteine => [Enzyme]-S-sulfanylcysteine. [Enzyme]-cysteine + L-Cysteine <=> [Enzyme]-S-sulfanylcysteine + L-Alanine (R07460, EC 2.8.1.7). Catalysed by cysteine desulfurase: iscS (CENDO_04880).
  Octanoic acid => [Lipoyl-carrier protein E2]-N6-octanoyl-L-lysine. ATP + Octanoic acid + Lipoyl-carrier protein E2 <=> [Lipoyl-carrier protein E2]-N6-octanoyl-L-lysine + AMP + Diphosphate (R12429, EC 6.3.1.20). Catalysed by lipoate---protein ligase: lplA (CENDO_04300).
  7,8-Dihydrobiopterin => Tetrahydrobiopterin. Tetrahydrobiopterin + NADP+ <=> 7,8-Dihydrobiopterin + NADPH + H+ (R11765, EC 1.5.1.3). Catalysed by dihydrofolate reductase: folA.
  THF-polyglutamate <=> THF-polyglutamate. ATP + THF-polyglutamate(n) + L-Glutamate <=> ADP + Orthophosphate + THF-polyglutamate(n+1) (R04241, EC 6.3.2.17). Catalysed by dihydrofolate synthase / folylpolyglutamate synthase: fgs.

Modules complete in this genome:
  Tetrahydrofolate biosynthesis, GTP => THF (M00126)
  Adenine ribonucleotide biosynthesis, IMP => ADP,ATP (M00049)
  Pyrimidine ribonucleotide biosynthesis, UMP => UDP/UTP,CDP/CTP (M00052)
  C1-unit interconversion, prokaryotes (M00140)
  Coenzyme A biosynthesis, pantothenate => CoA (M00120)
  Lipoic acid biosynthesis, plants and bacteria, octanoyl-ACP => dihydrolipoyl-E2/H (M00881)
  Heme biosynthesis, bacteria, glutamyl-tRNA => coproporphyrin III => heme (M00926)
